AGORA2 Bacillus atrophaeus DJHJ8: Folate metabolism
Organism: Bacillus atrophaeus DJHJ8
21 reactions and 16 genes.

- chorismate + L-glutamine => 4-amino-4-deoxychorismate + L-glutamate in the cytosol. 4-amino-4-deoxychorismate synthase (EC 2.6.1.85), encoded by Bacillus_atrophaeus_DJHJ8__.RAST.CDS.4165 or Bacillus_atrophaeus_DJHJ8__.RAST.CDS.4165 or Bacillus_atrophaeus_DJHJ8__.RAST.CDS.4166.
- 4-amino-4-deoxychorismate => 4-Aminobenzoate + proton + Pyruvate in the cytosol. 4-aminobenzoate synthase (EC 4.1.3.38), encoded by Bacillus_atrophaeus_DJHJ8__.RAST.CDS.4164.
- 2-Amino-4-hydroxy-6-hydroxymethyl-7,8-dihydropteridine + 4-Aminobenzoate => Dihydropteroate + Water in the cytosol. dihydropteroate synthase (EC 2.5.1.15), encoded by Bacillus_atrophaeus_DJHJ8__.RAST.CDS.4163.
- ATP + Dihydropteroate + L-glutamate => ADP + 7,8-Dihydrofolate + proton + hydrogenphosphate in the cytosol. dihydrofolate synthase (EC 6.3.2.12), encoded by Bacillus_atrophaeus_DJHJ8__.RAST.CDS.3381 and Bacillus_atrophaeus_DJHJ8__.RAST.CDS.3381.
- 7,8-Dihydrofolate + Nicotinamide adenine dinucleotide phosphate <=> Folate + Nicotinamide adenine dinucleotide phosphate - reduced in the cytosol. dihydrofolate reductase (EC 1.5.1.3), encoded by Bacillus_atrophaeus_DJHJ8__.RAST.CDS.2830.
- 7,8-Dihydrofolate + proton + Nicotinamide adenine dinucleotide phosphate - reduced <=> Nicotinamide adenine dinucleotide phosphate + 5,6,7,8-Tetrahydrofolate in the cytosol. Dihydrofolate Reductase (EC 1.5.1.3), encoded by Bacillus_atrophaeus_DJHJ8__.RAST.CDS.2830.
- ATP + L-glutamate + 5,6,7,8-Tetrahydrofolate => ADP + proton + hydrogenphosphate + Tetrahydrofolyl-[Glu](2) in the cytosol. TetrahydrofolateL-glutamate gamma-ligase (ADP-forming) (EC 6.3.2.17), encoded by Bacillus_atrophaeus_DJHJ8__.RAST.CDS.3381 and Bacillus_atrophaeus_DJHJ8__.RAST.CDS.3381.
- 2-Amino-4-hydroxy-6-hydroxymethyl-7,8-dihydropteridine diphosphate + 4-Aminobenzoate => Dihydropteroate + Diphosphate in the cytosol. dihydropteroate synthase (EC 2.5.1.15), encoded by Bacillus_atrophaeus_DJHJ8__.RAST.CDS.4163.
- 10-Formyltetrahydrofolate + ATP + 4 L-glutamate => 10-formyltetrahydrofolate-[Glu](5) + ADP + 3 Water + proton + hydrogenphosphate in the cytosol. Folylpolyglutamate Synthetase (10Fthf) (EC 6.3.2.17), encoded by Bacillus_atrophaeus_DJHJ8__.RAST.CDS.3381 and Bacillus_atrophaeus_DJHJ8__.RAST.CDS.3381.
- 7,8-dihydroneopterin 3-triphosphate(4-) + 3 Water => Dihydroneopterin + 2 proton + 3 hydrogenphosphate in the cytosol. alkaline phosphatase (Dihydroneopterin) (EC 3.1.3.1), encoded by Bacillus_atrophaeus_DJHJ8__.RAST.CDS.377 or Bacillus_atrophaeus_DJHJ8__.RAST.CDS.3842.
- Dihydroneopterin => 2-Amino-4-hydroxy-6-hydroxymethyl-7,8-dihydropteridine + glycolaldehyde in the cytosol. dihydroneopterin aldolase (EC 4.1.2.25), encoded by Bacillus_atrophaeus_DJHJ8__.RAST.CDS.4162.
- 2-Amino-4-hydroxy-6-hydroxymethyl-7,8-dihydropteridine + ATP => 2-Amino-4-hydroxy-6-hydroxymethyl-7,8-dihydropteridine diphosphate + AMP + proton in the cytosol. 2-amino-4-hydroxy-6-hydroxymethyldihydropteridine diphosphokinase (EC 2.7.6.3), encoded by Bacillus_atrophaeus_DJHJ8__.RAST.CDS.4161.
- 5-formyltetrahydrofolate(2-) + ATP => ADP + 5,10-Methenyltetrahydrofolate + hydrogenphosphate in the cytosol. 5-Formethyltetrahydrofolate Cyclo-Ligase (EC 6.3.3.2), encoded by Bacillus_atrophaeus_DJHJ8__.RAST.CDS.3160.
- Water + 5,10-Methenyltetrahydrofolate <=> 10-Formyltetrahydrofolate + proton in the cytosol. Methenyltetrahydrofolate Cyclohydrolase (EC 3.5.4.9), encoded by Bacillus_atrophaeus_DJHJ8__.RAST.CDS.3100 and Bacillus_atrophaeus_DJHJ8__.RAST.CDS.3100.
- 10-Formyltetrahydrofolate + Water => Formate + proton + 5,6,7,8-Tetrahydrofolate in the cytosol. formyltetrahydrofolate deformylase (EC 3.5.1.10), encoded by Bacillus_atrophaeus_DJHJ8__.RAST.CDS.841.
- 5,10-Methylenetetrahydrofolate + Nicotinamide adenine dinucleotide phosphate <=> 5,10-Methenyltetrahydrofolate + Nicotinamide adenine dinucleotide phosphate - reduced in the cytosol. Methylenetetrahydrofolate Dehydrogenase (NADP) (EC 1.5.1.5), encoded by Bacillus_atrophaeus_DJHJ8__.RAST.CDS.3100 and Bacillus_atrophaeus_DJHJ8__.RAST.CDS.3100.
- 5-Methyltetrahydrofolate + Nicotinamide adenine dinucleotide phosphate <=> 2 proton + 5,10-Methylenetetrahydrofolate + Nicotinamide adenine dinucleotide phosphate - reduced in the cytosol. methylenetetrahydrofolate reductase NADPH2 (EC 1.5.1.20), encoded by Bacillus_atrophaeus_DJHJ8__.RAST.CDS.551.
- GTP + Water => Formamidopyrimidine nucleoside triphosphate in the cytosol. GTP 7, 8-8, 9-Dihydrolase (EC 3.5.4.16), encoded by Bacillus_atrophaeus_DJHJ8__.RAST.CDS.2933 or Bacillus_atrophaeus_DJHJ8__.RAST.CDS.3578.
- Formamidopyrimidine nucleoside triphosphate + Water => 2,5-Diaminopyrimidine nucleoside triphosphate + Formate + proton in the cytosol. Formamidopyrimidine Nucleoside Triphosphate 7, 8-8, 9-Dihydrolase (EC 3.5.4.16), encoded by Bacillus_atrophaeus_DJHJ8__.RAST.CDS.2933 or Bacillus_atrophaeus_DJHJ8__.RAST.CDS.3578.
- 2,5-Diaminopyrimidine nucleoside triphosphate => 2,5-Diamino-6-(5-triphosphoryl-3,4-trihydroxy-2-oxopentyl)- amino-4-oxopyrimidine in the cytosol. GTP 7, 8-8, 9-Dihydrolase (EC 3.5.4.16), encoded by Bacillus_atrophaeus_DJHJ8__.RAST.CDS.2933 or Bacillus_atrophaeus_DJHJ8__.RAST.CDS.3578.
- 7,8-dihydroneopterin 3-triphosphate(4-) + Water => 2,5-Diamino-6-(5-triphosphoryl-3,4-trihydroxy-2-oxopentyl)- amino-4-oxopyrimidine in the cytosol. 2-Amino-4-Hydroxy-6- (Erythro-1, 2, 3-Trihydroxypropyl) Dihydropteridine Triphosphate 7, 8-8, 9-Dihydrolase (EC 3.5.4.16), encoded by Bacillus_atrophaeus_DJHJ8__.RAST.CDS.2933 or Bacillus_atrophaeus_DJHJ8__.RAST.CDS.3578.